One subsystem of ViNE (diCenzo-GC/ViNE_Reconstruction), a genome-scale metabolic model of an organism or community that the file does not name: 50 reactions and 48 genes.

1. DCDPKIN-RXN
   Leave_ATP[C] + Leave_DCDP[C] → Leave_ADP[C] + Leave_DCTP[C]  (C)
   Genes: Leave_MtrunA17Chr8g0344421 or Leave_MtrunA17Chr4g0057901 or Leave_MtrunA17Chr8g0335791

2. RXN0-723
   Leave_CTP[C] + Leave_Reduced-flavodoxins[C] → Leave_WATER[C] + Leave_DCTP[C] + Leave_Oxidized-flavodoxins[C]  (C)

3. dUTP diphosphatase
   Leave_WATER[C] + Leave_DUTP[C] → Leave_PROTON[C] + Leave_PPI[C] + Leave_DUMP[C]  (C)
   Genes: Leave_MtrunA17Chr3g0108931

4. thymidylate synthase
   Leave_METHYLENE-THF[C] + Leave_DUMP[C] → Leave_DIHYDROFOLATE[C] + Leave_TMP[C]  (C)
   Genes: Leave_MtrunA17Chr3g0144881 or Leave_MtrunA17Chr4g0035311

5. dTMP kinase
   Leave_ATP[C] + Leave_TMP[C] → Leave_ADP[C] + Leave_TDP[C]  (C)
   Genes: Leave_MtrunA17Chr1g0198011 or Leave_MtrunA17Chr2g0317601

6. DTDPKIN-RXN
   Leave_ATP[C] + Leave_TDP[C] → Leave_ADP[C] + Leave_TTP[C]  (C)
   Genes: Leave_MtrunA17Chr8g0344421 or Leave_MtrunA17Chr4g0057901 or Leave_MtrunA17Chr8g0335791

7. RXN0-724
   Leave_UTP[C] + Leave_Reduced-flavodoxins[C] → Leave_WATER[C] + Leave_DUTP[C] + Leave_Oxidized-flavodoxins[C]  (C)

8. CDPREDUCT-RXN
   Root_Red-Thioredoxin[C] + Root_CDP[C] → Root_WATER[C] + Root_Ox-Thioredoxin[C] + Root_DCDP[C]  (C)

9. dUTP diphosphatase
   Root_WATER[C] + Root_DUTP[C] → Root_PROTON[C] + Root_PPI[C] + Root_DUMP[C]  (C)
   Genes: Root_MtrunA17Chr3g0108931

10. thymidylate synthase
   Root_METHYLENE-THF[C] + Root_DUMP[C] → Root_DIHYDROFOLATE[C] + Root_TMP[C]  (C)
   Genes: Root_MtrunA17Chr3g0144881 or Root_MtrunA17Chr4g0035311

11. dTMP kinase
   Root_ATP[C] + Root_TMP[C] → Root_ADP[C] + Root_TDP[C]  (C)
   Genes: Root_MtrunA17Chr1g0198011 or Root_MtrunA17Chr2g0317601

12. DTDPKIN-RXN
   Root_ATP[C] + Root_TDP[C] → Root_ADP[C] + Root_TTP[C]  (C)
   Genes: Root_MtrunA17Chr8g0344421 or Root_MtrunA17Chr4g0057901 or Root_MtrunA17Chr8g0335791

13. DCDPKIN-RXN
   Root_ATP[C] + Root_DCDP[C] → Root_ADP[C] + Root_DCTP[C]  (C)
   Genes: Root_MtrunA17Chr8g0344421 or Root_MtrunA17Chr4g0057901 or Root_MtrunA17Chr8g0335791

14. RXN0-724
   Root_UTP[C] + Root_Reduced-flavodoxins[C] → Root_WATER[C] + Root_DUTP[C] + Root_Oxidized-flavodoxins[C]  (C)

15. UDPREDUCT-RXN
   Root_UDP[C] + Root_Red-Thioredoxin[C] → Root_WATER[C] + Root_Ox-Thioredoxin[C] + Root_DUDP[C]  (C)
   Genes: Root_MtrunA17Chr8g0383621 or Root_MtrunA17Chr1g0171221 or Root_MtrunA17Chr8R0245280 or Root_MtrunA17Chr8g0383631 or Root_MtrunA17Chr8g0362581 or Root_MtrunA17Chr3g0079701 or Root_MtrunA17Chr7g0225401 or Root_MtrunA17Chr4g0065771

16. DUDPKIN-RXN
   Root_ATP[C] + Root_DUDP[C] → Root_ADP[C] + Root_DUTP[C]  (C)
   Genes: Root_MtrunA17Chr8g0344421 or Root_MtrunA17Chr4g0057901 or Root_MtrunA17Chr8g0335791

17. DCDPKIN-RXN
   NoduleI_ATP[C] + NoduleI_DCDP[C] → NoduleI_ADP[C] + NoduleI_DCTP[C]  (C)
   Genes: NoduleI_MtrunA17Chr8g0335791

18. RXN0-724
   NoduleI_UTP[C] + NoduleI_Reduced-flavodoxins[C] → NoduleI_WATER[C] + NoduleI_Oxidized-flavodoxins[C] + NoduleI_DUTP[C]  (C)

19. dUTP diphosphatase
   NoduleI_WATER[C] + NoduleI_DUTP[C] → NoduleI_PROTON[C] + NoduleI_DUMP[C] + NoduleI_PPI[C]  (C)
   Genes: NoduleI_MtrunA17Chr3g0108931

20. thymidylate synthase
   NoduleI_METHYLENE-THF[C] + NoduleI_DUMP[C] → NoduleI_TMP[C] + NoduleI_DIHYDROFOLATE[C]  (C)
   Genes: NoduleI_MtrunA17Chr4g0035311

21. dTMP kinase
   NoduleI_ATP[C] + NoduleI_TMP[C] → NoduleI_ADP[C] + NoduleI_TDP[C]  (C)
   Genes: NoduleI_MtrunA17Chr2g0317601

22. DTDPKIN-RXN
   NoduleI_ATP[C] + NoduleI_TDP[C] → NoduleI_ADP[C] + NoduleI_TTP[C]  (C)
   Genes: NoduleI_MtrunA17Chr8g0335791

23. UDPREDUCT-RXN
   NoduleI_UDP[C] + NoduleI_Red-Thioredoxin[C] → NoduleI_WATER[C] + NoduleI_Ox-Thioredoxin[C] + NoduleI_DUDP[C]  (C)
   Genes: NoduleI_MtrunA17Chr1g0171221 or NoduleI_MtrunA17Chr8g0383631 or NoduleI_MtrunA17Chr8g0362581

24. DUDPKIN-RXN
   NoduleI_ATP[C] + NoduleI_DUDP[C] → NoduleI_ADP[C] + NoduleI_DUTP[C]  (C)
   Genes: NoduleI_MtrunA17Chr8g0335791

25. CDPREDUCT-RXN
   NoduleIId_Red-Thioredoxin[C] + NoduleIId_CDP[C] → NoduleIId_WATER[C] + NoduleIId_Ox-Thioredoxin[C] + NoduleIId_DCDP[C]  (C)

26. dUTP diphosphatase
   NoduleIId_WATER[C] + NoduleIId_DUTP[C] → NoduleIId_PROTON[C] + NoduleIId_DUMP[C] + NoduleIId_PPI[C]  (C)
   Genes: NoduleIId_MtrunA17Chr3g0108931

27. thymidylate synthase
   NoduleIId_METHYLENE-THF[C] + NoduleIId_DUMP[C] → NoduleIId_TMP[C] + NoduleIId_DIHYDROFOLATE[C]  (C)
   Genes: NoduleIId_MtrunA17Chr4g0035311

28. dTMP kinase
   NoduleIId_ATP[C] + NoduleIId_TMP[C] → NoduleIId_ADP[C] + NoduleIId_TDP[C]  (C)
   Genes: NoduleIId_MtrunA17Chr1g0198011

29. DTDPKIN-RXN
   NoduleIId_ATP[C] + NoduleIId_TDP[C] → NoduleIId_ADP[C] + NoduleIId_TTP[C]  (C)
   Genes: NoduleIId_MtrunA17Chr8g0335791

30. DCDPKIN-RXN
   NoduleIId_ATP[C] + NoduleIId_DCDP[C] → NoduleIId_ADP[C] + NoduleIId_DCTP[C]  (C)
   Genes: NoduleIId_MtrunA17Chr8g0335791

31. RXN0-724
   NoduleIId_UTP[C] + NoduleIId_Reduced-flavodoxins[C] → NoduleIId_WATER[C] + NoduleIId_Oxidized-flavodoxins[C] + NoduleIId_DUTP[C]  (C)

32. UDPREDUCT-RXN
   NoduleIId_UDP[C] + NoduleIId_Red-Thioredoxin[C] → NoduleIId_WATER[C] + NoduleIId_Ox-Thioredoxin[C] + NoduleIId_DUDP[C]  (C)
   Genes: NoduleIId_MtrunA17Chr1g0171221 or NoduleIId_MtrunA17Chr8g0383631 or NoduleIId_MtrunA17Chr8g0362581

33. DUDPKIN-RXN
   NoduleIId_ATP[C] + NoduleIId_DUDP[C] → NoduleIId_ADP[C] + NoduleIId_DUTP[C]  (C)
   Genes: NoduleIId_MtrunA17Chr8g0335791

34. CDPREDUCT-RXN
   NoduleIIp_Red-Thioredoxin[C] + NoduleIIp_CDP[C] → NoduleIIp_WATER[C] + NoduleIIp_Ox-Thioredoxin[C] + NoduleIIp_DCDP[C]  (C)

35. dUTP diphosphatase
   NoduleIIp_WATER[C] + NoduleIIp_DUTP[C] → NoduleIIp_PROTON[C] + NoduleIIp_DUMP[C] + NoduleIIp_PPI[C]  (C)
   Genes: NoduleIIp_MtrunA17Chr3g0108931

36. thymidylate synthase
   NoduleIIp_METHYLENE-THF[C] + NoduleIIp_DUMP[C] → NoduleIIp_TMP[C] + NoduleIIp_DIHYDROFOLATE[C]  (C)
   Genes: NoduleIIp_MtrunA17Chr4g0035311

37. dTMP kinase
   NoduleIIp_ATP[C] + NoduleIIp_TMP[C] → NoduleIIp_ADP[C] + NoduleIIp_TDP[C]  (C)
   Genes: NoduleIIp_MtrunA17Chr1g0198011

38. DTDPKIN-RXN
   NoduleIIp_ATP[C] + NoduleIIp_TDP[C] → NoduleIIp_ADP[C] + NoduleIIp_TTP[C]  (C)
   Genes: NoduleIIp_MtrunA17Chr8g0335791

39. DCDPKIN-RXN
   NoduleIIp_ATP[C] + NoduleIIp_DCDP[C] → NoduleIIp_ADP[C] + NoduleIIp_DCTP[C]  (C)
   Genes: NoduleIIp_MtrunA17Chr8g0335791

40. RXN0-724
   NoduleIIp_UTP[C] + NoduleIIp_Reduced-flavodoxins[C] → NoduleIIp_WATER[C] + NoduleIIp_Oxidized-flavodoxins[C] + NoduleIIp_DUTP[C]  (C)

41. UDPREDUCT-RXN
   NoduleIIp_UDP[C] + NoduleIIp_Red-Thioredoxin[C] → NoduleIIp_WATER[C] + NoduleIIp_Ox-Thioredoxin[C] + NoduleIIp_DUDP[C]  (C)
   Genes: NoduleIIp_MtrunA17Chr8g0362581

42. DUDPKIN-RXN
   NoduleIIp_ATP[C] + NoduleIIp_DUDP[C] → NoduleIIp_ADP[C] + NoduleIIp_DUTP[C]  (C)
   Genes: NoduleIIp_MtrunA17Chr8g0335791

43. DCDPKIN-RXN
   NoduleIZ_ATP[C] + NoduleIZ_DCDP[C] → NoduleIZ_ADP[C] + NoduleIZ_DCTP[C]  (C)
   Genes: NoduleIZ_MtrunA17Chr8g0335791

44. RXN0-724
   NoduleIZ_UTP[C] + NoduleIZ_Reduced-flavodoxins[C] → NoduleIZ_WATER[C] + NoduleIZ_Oxidized-flavodoxins[C] + NoduleIZ_DUTP[C]  (C)

45. dUTP diphosphatase
   NoduleIZ_WATER[C] + NoduleIZ_DUTP[C] → NoduleIZ_PROTON[C] + NoduleIZ_DUMP[C] + NoduleIZ_PPI[C]  (C)
   Genes: NoduleIZ_MtrunA17Chr3g0108931

46. thymidylate synthase
   NoduleIZ_METHYLENE-THF[C] + NoduleIZ_DUMP[C] → NoduleIZ_TMP[C] + NoduleIZ_DIHYDROFOLATE[C]  (C)
   Genes: NoduleIZ_MtrunA17Chr4g0035311

47. dTMP kinase
   NoduleIZ_ATP[C] + NoduleIZ_TMP[C] → NoduleIZ_ADP[C] + NoduleIZ_TDP[C]  (C)
   Genes: NoduleIZ_MtrunA17Chr1g0198011

48. DTDPKIN-RXN
   NoduleIZ_ATP[C] + NoduleIZ_TDP[C] → NoduleIZ_ADP[C] + NoduleIZ_TTP[C]  (C)
   Genes: NoduleIZ_MtrunA17Chr8g0335791

49. UDPREDUCT-RXN
   NoduleIZ_UDP[C] + NoduleIZ_Red-Thioredoxin[C] → NoduleIZ_WATER[C] + NoduleIZ_Ox-Thioredoxin[C] + NoduleIZ_DUDP[C]  (C)
   Genes: NoduleIZ_MtrunA17Chr1g0171221

50. DUDPKIN-RXN
   NoduleIZ_ATP[C] + NoduleIZ_DUDP[C] → NoduleIZ_ADP[C] + NoduleIZ_DUTP[C]  (C)
   Genes: NoduleIZ_MtrunA17Chr8g0335791

Subsystem: pyrimidine deoxyribonucleotides de novo biosynthesis I